Gut microbiome atlas model msp_1054: Benzoate degradation
Organism: [Clostridium] sp. CAG:780 (metagenomic species pangenome msp_1054)
6 reactions.
The model file names no subsystems; reactions are grouped by the subsystem or pathway that their identifiers have in BiGG, VMH, KEGG or MetaCyc, so a group may be only a fragment of its pathway.

reaction | equation | compartment | EC | gene rule | PMID
rxn00962: 4-hydroxybenzoate,NADH:oxygen oxidoreductase (3-hydroxylating) | NADPH + O2 + H+ + 4-Hydroxybenzoate => H2O + NADP + Protocatechuate | cytosol | 1.14.13.2, 1.14.13.33 | - | -
rxn01192: Protocatechuate:oxygen 3,4-oxidoreductase (decyclizing) | O2 + Protocatechuate => 2 H+ + 3-Carboxy-cis,cis-muconate | cytosol | 1.13.11.3 | - | -
rxn02369: 2-Carboxy-2,5-dihydro-5-oxofuran-2-acetate lyase (decyclizing) | 4-Carboxymuconolactone <=> H+ + 3-Carboxy-cis,cis-muconate | cytosol | 5.5.1.2 | - | -
rxn02483: 4-Carboxymuconolactone carboxy-lyase | H+ + 4-Carboxymuconolactone <=> CO2 + 3-oxoadipate-enol-lactone | cytosol | 4.1.1.44 | - | -
rxn02144: 4-Carboxymethylbut-3-en-4-olide enol-lactonohydrolase | H2O + 3-oxoadipate-enol-lactone => H+ + 3-Oxoadipate | cytosol | 3.1.1.24 | - | -
rxn02143: Succinyl-CoA:3-oxoadipate CoA-transferase | Succinyl-CoA + 3-Oxoadipate <=> Succinate + 3-Oxoadipyl-CoA | cytosol | 2.8.3.6 | - | -